L-leucine biosynthesis in an organism or community that the file does not name
Subsystem of Generated from BioCyc Pathway/Genome Database (eriwitt/HelpColForPTools), a genome-scale metabolic model of an organism or community that the file does not name. It holds 6 reactions and 8 genes.

1. 3-ISOPROPYLMALDEHYDROG-RXN (_3-ISOPROPYLMALDEHYDROG-RXN)
   (2R,3S)-3-isopropylmalate + NAD+ => (2S)-2-isopropyl-3-oxosuccinate + NADH + H+  (CCO-CYTOSOL)
   Genes: Swol_2140

2. 2-Oxo-4-methyl-3-carboxypentanoate decarboxylation (RXN-7800)
   H+ + (2S)-2-isopropyl-3-oxosuccinate => 4-methyl-2-oxopentanoate + CO2  (CCO-CYTOSOL)

3. L-Leucine:2-oxoglutarate aminotransferase (BRANCHED-CHAINAMINOTRANSFERLEU-RXN), EC 2.6.1.6, 2.6.1.42
   L-glutamate + 4-methyl-2-oxopentanoate => L-leucine + 2-oxoglutarate  (CCO-CYTOSOL)
   Genes: Swol_2148

4. 3-Isopropylmalate hydro-lyase (RXN-8991)
   (2R,3S)-3-isopropylmalate <=> 2-isopropylmaleate + H2O  (CCO-CYTOSOL)
   Genes: (Swol_0376) or (Swol_0377) or (Swol_2141) or (Swol_2142)

5. 3-ISOPROPYLMALISOM-RXN (_3-ISOPROPYLMALISOM-RXN)
   2-isopropylmaleate + H2O <=> (2S)-2-isopropylmalate  (CCO-CYTOSOL)
   Genes: (Swol_0376) or (Swol_0377) or (Swol_2141) or (Swol_2142)

6. 2-ISOPROPYLMALATESYN-RXN (_2-ISOPROPYLMALATESYN-RXN), EC 2.3.3.13
   3-methyl-2-oxobutanoate + acetyl-CoA + H2O => H+ + (2S)-2-isopropylmalate + CoA  (CCO-CYTOSOL)
   Genes: (Swol_2139) or (Swol_2143)

Genes: Swol_2140, Swol_0376, Swol_0377, Swol_2141, Swol_2142, Swol_2148, Swol_2139, Swol_2143